A KEGG organism pathway
Organism: Janibacter limosus (Prokaryotes > Bacteria > Actinomycetota > Janibacter)
Projected from a reference pathway through KEGG orthologs, so not all of it need apply to this organism.
Only part of this genome's gene assignments is listed here. (part 1 of 2)

Reaction sequence 1 (genes listed for only part of it):
(1) Catechol <=> 2-Hydroxymuconate semialdehyde. Catechol + Oxygen <=> 2-Hydroxymuconate semialdehyde (R00816, EC 1.13.11.2). Catalysed by catechol 2,3-dioxygenase: EXU32_15425.
(2) 2-Hydroxymuconate semialdehyde <=> 2-Hydroxymuconate. 2-Hydroxymuconate semialdehyde + NAD+ + H2O <=> 2-Hydroxymuconate + NADH + H+ (R02762, EC 1.2.1.85). Catalysed by aminomuconate-semialdehyde/2-hydroxymuconate-6-semialdehyde dehydrogenase: EXU32_15345.
(3) 2-Hydroxymuconate <=> gamma-Oxalocrotonate (R03966, EC 5.3.2.6). Catalysed by 4-oxalocrotonate tautomerase: EXU32_15350.
(4) gamma-Oxalocrotonate <=> 2-Hydroxy-2,4-pentadienoate. gamma-Oxalocrotonate <=> 2-Hydroxy-2,4-pentadienoate + CO2 (R02602, EC 4.1.1.77). Catalysed by 2-oxo-3-hexenedioate decarboxylase: EXU32_15355.
Alternative to steps 2-4: 2-Hydroxymuconate semialdehyde <=> 2-Hydroxy-2,4-pentadienoate. 2-Hydroxy-2,4-pentadienoate + Formate <=> 2-Hydroxymuconate semialdehyde + H2O (R02604, EC 3.7.1.9). Catalysed by 2-hydroxymuconate-semialdehyde hydrolase: EXU32_15285.
(5) 2-Hydroxy-2,4-pentadienoate <=> 4-Hydroxy-2-oxopentanoate. 2-Hydroxy-2,4-pentadienoate + H2O <=> 4-Hydroxy-2-oxopentanoate (R02601, EC 4.2.1.80). Catalysed by 2-keto-4-pentenoate hydratase: EXU32_15370.
(6) 4-Hydroxy-2-oxopentanoate <=> Pyruvate + Acetaldehyde. Acetaldehyde + Pyruvate <=> 4-Hydroxy-2-oxopentanoate (R00750, EC 4.1.3.39). Catalysed by 4-hydroxy 2-oxovalerate aldolase: dmpG (EXU32_15360).
(7) Acetaldehyde <=> Acetyl-CoA. Acetaldehyde + CoA + NAD+ <=> Acetyl-CoA + NADH + H+ (R00228, EC 1.2.1.10). Catalysed by acetaldehyde dehydrogenase: EXU32_15365.
(8) New starting compound: 4-Methylcatechol <=> 2-Hydroxy-5-methyl-cis,cis-muconic semialdehyde. 4-Methylcatechol + Oxygen <=> 2-Hydroxy-5-methyl-cis,cis-muconic semialdehyde (R05295, EC 1.13.11.2). Catalysed by catechol 2,3-dioxygenase: EXU32_15425.
(9) 2-Hydroxy-5-methyl-cis,cis-muconic semialdehyde <=> 2-Hydroxy-5-methyl-cis,cis-muconate. 2-Hydroxy-5-methyl-cis,cis-muconic semialdehyde + NAD+ + H2O <=> 2-Hydroxy-5-methyl-cis,cis-muconate + NADH + H+ (R05353, EC 1.2.1.85). Catalysed by aminomuconate-semialdehyde/2-hydroxymuconate-6-semialdehyde dehydrogenase: EXU32_15345.
(10) 2-Hydroxy-5-methyl-cis,cis-muconate <=> 2-Oxo-5-methyl-cis-muconate (R05389, EC 5.3.2.6). Catalysed by 4-oxalocrotonate tautomerase: EXU32_15350.
(11) 2-Oxo-5-methyl-cis-muconate <=> 2-Hydroxy-cis-hex-2,4-dienoate. 2-Oxo-5-methyl-cis-muconate <=> 2-Hydroxy-cis-hex-2,4-dienoate + CO2 (R05374, EC 4.1.1.77). Catalysed by 2-oxo-3-hexenedioate decarboxylase: EXU32_15355.
Alternative to steps 9-11: 2-Hydroxy-5-methyl-cis,cis-muconic semialdehyde <=> 2-Hydroxy-cis-hex-2,4-dienoate. 2-Hydroxy-5-methyl-cis,cis-muconic semialdehyde + H2O <=> Formate + 2-Hydroxy-cis-hex-2,4-dienoate (R05865, EC 3.7.1.9). Catalysed by 2-hydroxymuconate-semialdehyde hydrolase: EXU32_15285.
(12) 2-Hydroxy-cis-hex-2,4-dienoate <=> 4-Hydroxy-2-oxohexanoic acid. Reaction R05864.
(13) 4-Hydroxy-2-oxohexanoic acid <=> Pyruvate + Propanal. Reaction R05298.
(14) Propanal <=> Propanoyl-CoA. Reaction R09097.

Reaction sequence 2:
(1) beta-D-Glucose 6-phosphate <=> D-Glucono-1,5-lactone 6-phosphate. beta-D-Glucose 6-phosphate + NADP+ <=> D-Glucono-1,5-lactone 6-phosphate + NADPH + H+ (R02736, EC 1.1.1.363, 1.1.1.49). Catalysed by glucose-6-phosphate 1-dehydrogenase: EXU32_06090. Alternatively: beta-D-Glucose 6-phosphate + NAD+ <=> D-Glucono-1,5-lactone 6-phosphate + NADH + H+ (R10907, EC 1.1.1.363, 1.1.1.388). Catalysed by glucose-6-phosphate 1-dehydrogenase: EXU32_06090; NAD+ dependent glucose-6-phosphate dehydrogenase: EXU32_08155.
(2) D-Glucono-1,5-lactone 6-phosphate <=> 6-Phospho-D-gluconate. D-Glucono-1,5-lactone 6-phosphate + H2O <=> 6-Phospho-D-gluconate (R02035, EC 3.1.1.31). Catalysed by 6-phosphogluconolactonase: pgl (EXU32_06080).
(3) 6-Phospho-D-gluconate <=> D-Ribulose 5-phosphate. 6-Phospho-D-gluconate + NADP+ <=> D-Ribulose 5-phosphate + CO2 + NADPH + H+ (R01528, EC 1.1.1.44). Catalysed by 6-phosphogluconate dehydrogenase: gnd (EXU32_15450). Alternatively: 6-Phospho-D-gluconate + NAD+ <=> D-Ribulose 5-phosphate + CO2 + NADH + H+ (R10221, EC 1.1.1.343). Catalysed by 6-phosphogluconate dehydrogenase: gnd.
(4) D-Ribulose 5-phosphate <=> D-Xylulose 5-phosphate (R01529, EC 5.1.3.1). Catalysed by ribulose-phosphate 3-epimerase: rpe (EXU32_05705).
(5) From the product of step 3: D-Ribulose 5-phosphate <=> D-Ribose 5-phosphate. D-Ribose 5-phosphate <=> D-Ribulose 5-phosphate (R01056, EC 5.3.1.6). Catalysed by ribose 5-phosphate isomerase B: EXU32_03955.
(6) D-Ribose 5-phosphate + D-Xylulose 5-phosphate <=> Sedoheptulose 7-phosphate + D-Glyceraldehyde 3-phosphate. Sedoheptulose 7-phosphate + D-Glyceraldehyde 3-phosphate <=> D-Ribose 5-phosphate + D-Xylulose 5-phosphate (R01641, EC 2.2.1.1). Catalysed by transketolase: EXU32_06105.
(7) Sedoheptulose 7-phosphate + D-Glyceraldehyde 3-phosphate <=> D-Erythrose 4-phosphate + D-Fructose 6-phosphate (R08575, EC 2.2.1.2). Catalysed by transaldolase: tal (EXU32_06100).
(8) D-Erythrose 4-phosphate + D-Xylulose 5-phosphate <=> D-Fructose 6-phosphate + D-Glyceraldehyde 3-phosphate. D-Fructose 6-phosphate + D-Glyceraldehyde 3-phosphate <=> D-Erythrose 4-phosphate + D-Xylulose 5-phosphate (R01067, EC 2.2.1.1). Catalysed by transketolase: EXU32_06105.
(9) D-Fructose 6-phosphate <=> alpha-D-Glucose 6-phosphate. alpha-D-Glucose 6-phosphate <=> D-Fructose 6-phosphate (R13199, EC 5.3.1.9). Catalysed by glucose-6-phosphate isomerase: EXU32_06095.
(10) alpha-D-Glucose 6-phosphate <=> beta-D-Glucose 6-phosphate (R02739, EC 5.3.1.9). Catalysed by glucose-6-phosphate isomerase: EXU32_06095.

Reaction sequence 3 (genes listed for only part of it):
(1) trans-Cinnamate <=> cis-3-(3-Carboxyethenyl)-3,5-cyclohexadiene-1,2-diol. trans-Cinnamate + Oxygen + NADH + H+ <=> cis-3-(3-Carboxyethenyl)-3,5-cyclohexadiene-1,2-diol + NAD+ (R06783, EC 1.14.12.19). Catalysed by 3-phenylpropionate/trans-cinnamate dioxygenase ferredoxin reductase component: EXU32_13195, EXU32_14345, EXU32_15900, EXU32_16380; 3-phenylpropionate/trans-cinnamate dioxygenase ferredoxin component: EXU32_06145.
(2) cis-3-(3-Carboxyethenyl)-3,5-cyclohexadiene-1,2-diol <=> trans-2,3-Dihydroxycinnamate. Reaction R06785.
(3) From the substrate of step 1: trans-Cinnamate => trans-3-Hydroxycinnamate. Reaction R06781.
(4) trans-3-Hydroxycinnamate <=> trans-2,3-Dihydroxycinnamate. trans-3-Hydroxycinnamate + Oxygen + NADH + H+ <=> trans-2,3-Dihydroxycinnamate + H2O + NAD+ (R06787, EC 1.14.13.127). Catalysed by 3-(3-hydroxy-phenyl)propionate hydroxylase: EXU32_08220, EXU32_08520.
(5) trans-2,3-Dihydroxycinnamate <=> 2-Hydroxy-6-ketononatrienedioate. trans-2,3-Dihydroxycinnamate + Oxygen <=> 2-Hydroxy-6-ketononatrienedioate (R06788, EC 1.13.11.16). Catalysed by 2,3-dihydroxyphenylpropionate 1,2-dioxygenase: EXU32_08225.
(6) 2-Hydroxy-6-ketononatrienedioate <=> 2-Hydroxy-2,4-pentadienoate. 2-Hydroxy-6-ketononatrienedioate + H2O <=> 2-Hydroxy-2,4-pentadienoate + Fumarate (R06789, EC 3.7.1.14). Catalysed by 2-hydroxy-6-oxonona-2,4-dienedioate hydrolase: EXU32_08230.
(7) 2-Hydroxy-2,4-pentadienoate <=> 4-Hydroxy-2-oxopentanoate. Reaction R02601 (EXU32_15370), as in step 5 of reaction sequence 1.
(8) 4-Hydroxy-2-oxopentanoate <=> Acetaldehyde. Reaction R00750 (dmpG), as in step 6 of reaction sequence 1.
(9) Acetaldehyde <=> Acetyl-CoA. Reaction R00228 (EXU32_15365), as in step 7 of reaction sequence 1.

Reaction sequence 4:
(1) L-Aspartate <=> 4-Phospho-L-aspartate. ATP + L-Aspartate <=> ADP + 4-Phospho-L-aspartate (R00480, EC 2.7.2.4). Catalysed by aspartate kinase: EXU32_01185.
(2) 4-Phospho-L-aspartate <=> L-Aspartate 4-semialdehyde. L-Aspartate 4-semialdehyde + Orthophosphate + NADP+ <=> 4-Phospho-L-aspartate + NADPH + H+ (R02291, EC 1.2.1.11). Catalysed by aspartate-semialdehyde dehydrogenase: EXU32_01190, EXU32_04845.
(3) L-Aspartate 4-semialdehyde <=> L-2,4-Diaminobutanoate. L-Glutamate + L-Aspartate 4-semialdehyde <=> 2-Oxoglutarate + L-2,4-Diaminobutanoate (R06977, EC 2.6.1.76). Catalysed by diaminobutyrate-2-oxoglutarate transaminase: ectB (EXU32_06825).
(4) L-2,4-Diaminobutanoate <=> N(gamma)-Acetyldiaminobutyrate. L-2,4-Diaminobutanoate + Acetyl-CoA <=> N(gamma)-Acetyldiaminobutyrate + CoA (R06978, EC 2.3.1.178). Catalysed by L-2,4-diaminobutyric acid acetyltransferase: ectA (EXU32_06830).
(5) N(gamma)-Acetyldiaminobutyrate <=> Ectoine. N(gamma)-Acetyldiaminobutyrate <=> H2O + Ectoine (R06979, EC 4.2.1.108). Catalysed by L-ectoine synthase: EXU32_06820.

Reaction sequence 5:
(1) Nitrate <=> Nitrite. Nitrite + Acceptor + H2O <=> Nitrate + Reduced acceptor (R00798, EC 1.7.99.-). Catalysed by nitrate reductase / nitrite oxidoreductase, alpha subunit: EXU32_00325; nitrate reductase / nitrite oxidoreductase, beta subunit: narH (EXU32_00320); assimilatory nitrate reductase catalytic subunit: EXU32_03655; nitrate reductase gamma subunit: narI (EXU32_00310). Alternatively: Nitrate + Hydroquinone <=> Nitrite + Quinone + H2O (R09497, EC 1.7.5.1). Catalysed by nitrate reductase / nitrite oxidoreductase, alpha subunit: EXU32_00325; nitrate reductase / nitrite oxidoreductase, beta subunit: narH; nitrate reductase gamma subunit: narI.
(2) Nitrite <=> Ammonia. Ammonia + 3 NAD+ + 2 H2O <=> Nitrite + 3 NADH + 3 H+ (R00787, EC 1.7.1.15). Catalysed by nitrite reductase (NADH) large subunit: nirB (EXU32_03645); nitrite reductase (NADH) small subunit: nirD (EXU32_03640).

Reaction sequence 6 (genes listed for only part of it):
(1) Acetyl-CoA <=> Pyruvate. 2 Reduced ferredoxin + Acetyl-CoA + CO2 + 2 H+ <=> 2 Oxidized ferredoxin + Pyruvate + CoA (R01196, EC 1.2.7.11). Catalysed by 2-oxoglutarate/2-oxoacid ferredoxin oxidoreductase subunit alpha: EXU32_12540; 2-oxoglutarate/2-oxoacid ferredoxin oxidoreductase subunit beta: EXU32_12545.
(2) Pyruvate <=> Phosphoenolpyruvate. ATP + Pyruvate + Orthophosphate <=> AMP + Phosphoenolpyruvate + Diphosphate (R00206, EC 2.7.9.1). Catalysed by pyruvate, orthophosphate dikinase: EXU32_00015.
(3) Phosphoenolpyruvate <=> Oxaloacetate. Reaction R00345.
Alternative to steps 2-3: Pyruvate <=> Oxaloacetate. ATP + Pyruvate + HCO3- <=> ADP + Orthophosphate + Oxaloacetate (R00344, EC 6.4.1.1). Catalysed by pyruvate carboxylase: EXU32_04985.
(4) Oxaloacetate <=> (S)-Malate. (S)-Malate + NAD+ <=> Oxaloacetate + NADH + H+ (R00342, EC 1.1.1.37). Catalysed by malate dehydrogenase: EXU32_02665.
(5) (S)-Malate <=> Fumarate. (S)-Malate <=> Fumarate + H2O (R01082, EC 4.2.1.2). Catalysed by fumarate hydratase, class II: fumC (EXU32_16905).
(6) Fumarate <=> Succinate. Quinone + Succinate <=> Hydroquinone + Fumarate (R02164, EC 1.3.5.1). Catalysed by succinate dehydrogenase flavoprotein subunit: EXU32_01920; succinate dehydrogenase iron-sulfur subunit: EXU32_01925; succinate dehydrogenase cytochrome b subunit: EXU32_01915.
(7) Succinate <=> Succinyl-CoA. ATP + Succinate + CoA <=> ADP + Orthophosphate + Succinyl-CoA (R00405, EC 6.2.1.5). Catalysed by succinyl-CoA synthetase alpha subunit: sucD (EXU32_02600); succinyl-CoA synthetase beta subunit: EXU32_02595.
(8) Succinyl-CoA <=> 2-Oxoglutarate. 2 Reduced ferredoxin + Succinyl-CoA + CO2 + 2 H+ <=> 2 Oxidized ferredoxin + 2-Oxoglutarate + CoA (R01197, EC 1.2.7.11, 1.2.7.3). Catalysed by 2-oxoglutarate/2-oxoacid ferredoxin oxidoreductase subunit alpha: EXU32_12540; 2-oxoglutarate/2-oxoacid ferredoxin oxidoreductase subunit beta: EXU32_12545.
(9) 2-Oxoglutarate <=> Isocitrate. Isocitrate + NADP+ <=> 2-Oxoglutarate + CO2 + NADPH + H+ (R00267, EC 1.1.1.42). Catalysed by isocitrate dehydrogenase: EXU32_02695.
(10) Isocitrate <=> cis-Aconitate. Isocitrate <=> cis-Aconitate + H2O (R01900, EC 4.2.1.3). Catalysed by aconitate hydratase: EXU32_07695.
(11) cis-Aconitate <=> Citrate. Citrate <=> cis-Aconitate + H2O (R01325, EC 4.2.1.3). Catalysed by aconitate hydratase: EXU32_07695.
(12) Citrate <=> (3S)-Citryl-CoA. Reaction R01322.
(13) (3S)-Citryl-CoA <=> Oxaloacetate + Acetyl-CoA. Reaction R00354.

Reaction sequence 7 (genes listed for only part of it):
(1) CO2 + D-Ribulose 1,5-bisphosphate <=> 3-Phospho-D-glycerate. Reaction R00024.
(2) 3-Phospho-D-glycerate <=> 3-Phospho-D-glyceroyl phosphate. ATP + 3-Phospho-D-glycerate <=> ADP + 3-Phospho-D-glyceroyl phosphate (R01512, EC 2.7.2.3). Catalysed by phosphoglycerate kinase: EXU32_06060.
(3) 3-Phospho-D-glyceroyl phosphate <=> D-Glyceraldehyde 3-phosphate. D-Glyceraldehyde 3-phosphate + Orthophosphate + NAD+ <=> 3-Phospho-D-glyceroyl phosphate + NADH + H+ (R01061, EC 1.2.1.12). Catalysed by glyceraldehyde 3-phosphate dehydrogenase (phosphorylating): EXU32_00085, gap (EXU32_06055).
(4) D-Glyceraldehyde 3-phosphate <=> Glycerone phosphate (R01015, EC 5.3.1.1). Catalysed by triosephosphate isomerase (TIM): EXU32_06065.
(5) D-Glyceraldehyde 3-phosphate + Glycerone phosphate <=> D-Fructose 1,6-bisphosphate. D-Fructose 1,6-bisphosphate <=> Glycerone phosphate + D-Glyceraldehyde 3-phosphate (R01068, EC 4.1.2.13). Catalysed by fructose-bisphosphate aldolase, class II: fbaA (EXU32_14260).
(6) D-Fructose 1,6-bisphosphate <=> D-Fructose 6-phosphate. D-Fructose 1,6-bisphosphate + H2O <=> D-Fructose 6-phosphate + Orthophosphate (R00762, EC 3.1.3.11). Catalysed by fructose-1,6-bisphosphatase II: glpX (EXU32_11830).
(7) D-Fructose 6-phosphate + D-Glyceraldehyde 3-phosphate <=> D-Erythrose 4-phosphate + D-Xylulose 5-phosphate. Reaction R01067 (EXU32_06105), as in step 8 of reaction sequence 2.
(8) D-Erythrose 4-phosphate + Glycerone phosphate <=> Sedoheptulose 1,7-bisphosphate. Sedoheptulose 1,7-bisphosphate <=> Glycerone phosphate + D-Erythrose 4-phosphate (R01829, EC 4.1.2.13). Catalysed by fructose-bisphosphate aldolase, class II: fbaA.
(9) From the product of step 7: D-Erythrose 4-phosphate + D-Fructose 6-phosphate <=> Sedoheptulose 7-phosphate + D-Glyceraldehyde 3-phosphate. Reaction R08575 (tal), as in step 7 of reaction sequence 2.
(10) From the product of step 8: Sedoheptulose 1,7-bisphosphate <=> Sedoheptulose 7-phosphate. Reaction R01845.
(11) Sedoheptulose 7-phosphate + D-Glyceraldehyde 3-phosphate <=> D-Ribose 5-phosphate + D-Xylulose 5-phosphate. Reaction R01641 (EXU32_06105), as in step 6 of reaction sequence 2.
(12) D-Ribose 5-phosphate <=> D-Ribulose 5-phosphate. Reaction R01056 (EXU32_03955), as in step 5 of reaction sequence 2.
(13) From the product of step 11: D-Xylulose 5-phosphate <=> D-Ribulose 5-phosphate. Reaction R01529 (rpe), as in step 4 of reaction sequence 2.
(14) D-Ribulose 5-phosphate <=> D-Ribulose 1,5-bisphosphate. Reaction R01523.

Reaction sequence 8 (genes listed for only part of it):
(1) Acetyl-CoA <=> Acetoacetyl-CoA. 2 Acetyl-CoA <=> CoA + Acetoacetyl-CoA (R00238, EC 2.3.1.16, 2.3.1.9). Catalysed by acetyl-CoA C-acetyltransferase: EXU32_03385, EXU32_07370, EXU32_10450, EXU32_12320, EXU32_14820, EXU32_15120, EXU32_15840; acetyl-CoA acyltransferase: EXU32_13220.
(2) Acetoacetyl-CoA <=> (R)-3-Hydroxybutanoyl-CoA. Reaction R01977.
(3) (R)-3-Hydroxybutanoyl-CoA <=> Crotonoyl-CoA. Reaction R03027.
(4) Crotonoyl-CoA <=> (2S)-Ethylmalonyl-CoA. Reaction R09291.
(5) (2S)-Ethylmalonyl-CoA <=> (2R)-Ethylmalonyl-CoA (R09979, EC 5.1.99.1). Catalysed by methylmalonyl-CoA/ethylmalonyl-CoA epimerase: mce (EXU32_10455).
(6) (2R)-Ethylmalonyl-CoA <=> (2S)-Methylsuccinyl-CoA (R09292, EC 5.4.99.63). Catalysed by ethylmalonyl-CoA mutase: EXU32_10505.
(7) (2S)-Methylsuccinyl-CoA <=> 2-Methylfumaryl-CoA. Reaction R09293.
(8) 2-Methylfumaryl-CoA <=> L-erythro-3-Methylmalyl-CoA. L-erythro-3-Methylmalyl-CoA <=> 2-Methylfumaryl-CoA + H2O (R05076, EC 4.2.1.148). Catalysed by 2-methylfumaryl-CoA hydratase: EXU32_11335.
(9) L-erythro-3-Methylmalyl-CoA <=> Propanoyl-CoA + Glyoxylate. Propanoyl-CoA + Glyoxylate <=> L-erythro-3-Methylmalyl-CoA (R00934, EC 4.1.3.24). Catalysed by malyl-CoA/(S)-citramalyl-CoA lyase: EXU32_11365.
(10) Glyoxylate <=> L-Malyl-CoA. L-Malyl-CoA <=> Acetyl-CoA + Glyoxylate (R00473, EC 4.1.3.24). Catalysed by malyl-CoA/(S)-citramalyl-CoA lyase: EXU32_11365.
(11) L-Malyl-CoA <=> (S)-Malate. Reaction R10612.
(12) From the product of step 9: Propanoyl-CoA <=> (S)-Methylmalonyl-CoA. ATP + Propanoyl-CoA + HCO3- <=> ADP + Orthophosphate + (S)-Methylmalonyl-CoA (R01859, EC 6.4.1.3). Catalysed by propionyl-CoA carboxylase beta subunit: EXU32_02970; acetyl-CoA/propionyl-CoA/long-chain acyl-CoA carboxylase, biotin carboxylase, biotin carboxyl carrier protein: EXU32_02915; acetyl-CoA/propionyl-CoA carboxylase carboxyl transferase subunit: EXU32_05055; propionyl-CoA/long-chain acyl-CoA carboxylase carboxyl transferase subunit: EXU32_03035.
(13) (S)-Methylmalonyl-CoA <=> (R)-Methylmalonyl-CoA. (R)-Methylmalonyl-CoA <=> (S)-Methylmalonyl-CoA (R02765, EC 5.1.99.1). Catalysed by methylmalonyl-CoA/ethylmalonyl-CoA epimerase: mce.
(14) (R)-Methylmalonyl-CoA <=> Succinyl-CoA (R00833, EC 5.4.99.2). Catalysed by methylmalonyl-CoA mutase: EXU32_11955, EXU32_11960.

Reaction sequence 9 (genes listed for only part of it):
(1) Phenylacetic acid <=> Phenylacetyl-CoA. Reaction R02539.
(2) Phenylacetyl-CoA <=> 2-(1,2-Epoxy-1,2-dihydrophenyl)acetyl-CoA. Reaction R09838.
(3) 2-(1,2-Epoxy-1,2-dihydrophenyl)acetyl-CoA <=> 2-Oxepin-2(3H)-ylideneacetyl-CoA (R09837, EC 5.3.3.18). Catalysed by 2-(1,2-epoxy-1,2-dihydrophenyl)acetyl-CoA isomerase: EXU32_12410, EXU32_13940, EXU32_14825.
(4) 2-Oxepin-2(3H)-ylideneacetyl-CoA <=> 3-Oxo-5,6-dehydrosuberyl-CoA semialdehyde. 2-Oxepin-2(3H)-ylideneacetyl-CoA + H2O <=> 3-Oxo-5,6-dehydrosuberyl-CoA semialdehyde (R09836, EC 3.3.2.12). Catalysed by oxepin-CoA hydrolase / 3-oxo-5,6-dehydrosuberyl-CoA semialdehyde dehydrogenase: paaZ (EXU32_11310).
(5) 3-Oxo-5,6-dehydrosuberyl-CoA semialdehyde <=> 3-Oxo-5,6-dehydrosuberyl-CoA. 3-Oxo-5,6-dehydrosuberyl-CoA semialdehyde + NADP+ + H2O <=> 3-Oxo-5,6-dehydrosuberyl-CoA + NADPH + H+ (R09820, EC 1.2.1.91). Catalysed by oxepin-CoA hydrolase / 3-oxo-5,6-dehydrosuberyl-CoA semialdehyde dehydrogenase: paaZ.
(6) 3-Oxo-5,6-dehydrosuberyl-CoA <=> 5-Carboxy-2-pentenoyl-CoA. 3-Oxo-5,6-dehydrosuberyl-CoA + CoA <=> 5-Carboxy-2-pentenoyl-CoA + Acetyl-CoA (R09839, EC 2.3.1.223). Catalysed by 2-(1,2-epoxy-1,2-dihydrophenyl)acetyl-CoA isomerase: EXU32_12410, EXU32_13940, EXU32_14825.
(7) 5-Carboxy-2-pentenoyl-CoA <=> (3S)-3-Hydroxyadipyl-CoA. 5-Carboxy-2-pentenoyl-CoA + H2O <=> (3S)-3-Hydroxyadipyl-CoA (R06942, EC 4.2.1.17). Catalysed by enoyl-CoA hydratase: EXU32_01205, EXU32_10380; 3-hydroxyacyl-CoA dehydrogenase / enoyl-CoA hydratase / 3-hydroxybutyryl-CoA epimerase: EXU32_15115, EXU32_15845.
(8) (3S)-3-Hydroxyadipyl-CoA <=> 3-Oxoadipyl-CoA. (3S)-3-Hydroxyadipyl-CoA + NAD+ <=> 3-Oxoadipyl-CoA + NADH + H+ (R06941, EC 1.1.1.157, 1.1.1.35). Catalysed by 3-hydroxybutyryl-CoA dehydrogenase: EXU32_03090, EXU32_10485, EXU32_11315, EXU32_13190; 3-hydroxyacyl-CoA dehydrogenase / enoyl-CoA hydratase / 3-hydroxybutyryl-CoA epimerase: EXU32_15115, EXU32_15845.
(9) 3-Oxoadipyl-CoA <=> Succinyl-CoA. Succinyl-CoA + Acetyl-CoA <=> CoA + 3-Oxoadipyl-CoA (R00829, EC 2.3.1.16, 2.3.1.174). Catalysed by acetyl-CoA acyltransferase: EXU32_13220; 3-oxoadipyl-CoA thiolase: pcaF (EXU32_11230).

Reaction sequence 10 (genes listed for only part of it):
(1) Sulfate <=> Adenylyl sulfate. ATP + Sulfate <=> Diphosphate + Adenylyl sulfate (R00529, EC 2.7.7.4). Catalysed by sulfate adenylyltransferase subunit 1: EXU32_10855; sulfate adenylyltransferase subunit 2: cysD (EXU32_10850).
(2) Adenylyl sulfate <=> 3'-Phosphoadenylyl sulfate. Reaction R00509.
(3) 3'-Phosphoadenylyl sulfate <=> Sulfite. Thioredoxin + 3'-Phosphoadenylyl sulfate <=> Thioredoxin disulfide + Sulfite + Adenosine 3',5'-bisphosphate (R02021, EC 1.8.4.8). Catalysed by phosphoadenosine phosphosulfate reductase: EXU32_06190.
(4) Sulfite <=> Hydrogen sulfide. Hydrogen sulfide + 6 Oxidized ferredoxin + 3 H2O <=> Sulfite + 6 Reduced ferredoxin + 6 H+ (R00859, EC 1.8.7.1). Catalysed by sulfite reductase (ferredoxin): EXU32_06185.

Reaction sequence 11 (genes listed for only part of it):
(1) Nitrate <=> Nitrite. Reaction R00798 (EXU32_00325, narH, EXU32_03655, narI), as in step 1 of reaction sequence 5.
(2) Nitrite <=> Nitric oxide. Nitric oxide + H2O + Ferricytochrome c <=> Nitrite + Ferrocytochrome c + H+ (R00783, EC 1.7.2.1). Catalysed by nitrite reductase (NO-forming): EXU32_16960. Alternatively: Nitric oxide + H2O + Oxidized azurin <=> Nitrite + Reduced azurin + H+ (R00785, EC 1.7.2.1). Catalysed by nitrite reductase (NO-forming): EXU32_16960.
(3) Nitric oxide <=> Nitrous oxide. Reaction R00294.
(4) Nitrous oxide <=> Nitrogen. Reaction R02804.

Further reactions:
Acetyl-CoA <=> Malonyl-CoA. ATP + Acetyl-CoA + HCO3- <=> ADP + Orthophosphate + Malonyl-CoA (R00742, EC 6.4.1.2). Catalysed by acetyl-CoA carboxylase biotin carboxyl carrier protein: EXU32_15630; acetyl-CoA/propionyl-CoA/long-chain acyl-CoA carboxylase, biotin carboxylase, biotin carboxyl carrier protein: EXU32_02915; acetyl-CoA/propionyl-CoA carboxylase carboxyl transferase subunit: EXU32_05055.
3-Hydroxypropionyl-CoA <=> Propenoyl-CoA. 3-Hydroxypropionyl-CoA <=> Propenoyl-CoA + H2O (R03045, EC 4.2.1.17). Catalysed by enoyl-CoA hydratase: EXU32_01205, EXU32_10380; 3-hydroxyacyl-CoA dehydrogenase / enoyl-CoA hydratase / 3-hydroxybutyryl-CoA epimerase: EXU32_15115, EXU32_15845.
(3S)-Citramalyl-CoA <=> Acetyl-CoA + Pyruvate (R00237, EC 4.1.3.25). Catalysed by malyl-CoA/(S)-citramalyl-CoA lyase: EXU32_11365.
Crotonoyl-CoA <=> (S)-3-Hydroxybutanoyl-CoA. (S)-3-Hydroxybutanoyl-CoA <=> Crotonoyl-CoA + H2O (R03026, EC 4.2.1.17). Catalysed by enoyl-CoA hydratase: EXU32_01205, EXU32_10380; 3-hydroxyacyl-CoA dehydrogenase / enoyl-CoA hydratase / 3-hydroxybutyryl-CoA epimerase: EXU32_15115, EXU32_15845.
(S)-3-Hydroxybutanoyl-CoA <=> Acetoacetyl-CoA. (S)-3-Hydroxybutanoyl-CoA + NAD+ <=> Acetoacetyl-CoA + NADH + H+ (R01975, EC 1.1.1.35). Catalysed by 3-hydroxyacyl-CoA dehydrogenase / enoyl-CoA hydratase / 3-hydroxybutyryl-CoA epimerase: EXU32_15115, EXU32_15845.
Oxaloacetate + Acetyl-CoA <=> Citrate. Citrate + CoA <=> Acetyl-CoA + H2O + Oxaloacetate (R00351, EC 2.3.3.1). Catalysed by citrate synthase: EXU32_11450, EXU32_13020.
Isocitrate <=> Oxalosuccinate. Isocitrate + NADP+ <=> Oxalosuccinate + NADPH + H+ (R01899, EC 1.1.1.42). Catalysed by isocitrate dehydrogenase: EXU32_02695.
Oxalosuccinate <=> 2-Oxoglutarate. Oxalosuccinate <=> 2-Oxoglutarate + CO2 (R00268, EC 1.1.1.42). Catalysed by isocitrate dehydrogenase: EXU32_02695.
2-Oxoglutarate <=> L-Glutamate. L-Glutamate + NADP+ + H2O <=> 2-Oxoglutarate + Ammonia + NADPH + H+ (R00248, EC 1.4.1.13, 1.4.1.3, 1.4.1.4). Catalysed by glutamate dehydrogenase (NAD(P)+): EXU32_16690; glutamate dehydrogenase (NADP+): EXU32_14570; glutamate synthase (NADPH) large chain: gltB (EXU32_05805); glutamate synthase (NADPH) small chain: EXU32_05810.
5-Oxopentanoate <=> Glutarate. 5-Oxopentanoate + NAD+ + H2O <=> Glutarate + NADH + H+ (R02401, EC 1.2.1.20). Catalysed by succinate-semialdehyde dehydrogenase / glutarate-semialdehyde dehydrogenase: EXU32_02470, EXU32_09590, EXU32_16735.
Glycine <=> L-Serine. 5,10-Methylenetetrahydrofolate + Glycine + H2O <=> Tetrahydrofolate + L-Serine (R00945, EC 2.1.2.1). Catalysed by glycine hydroxymethyltransferase: EXU32_10595.
D-Glycerate <=> 2-Phospho-D-glycerate. D-Glycerate + ATP <=> 2-Phospho-D-glycerate + ADP (R08572, EC 2.7.1.165). Catalysed by glycerate 2-kinase: EXU32_08025.
2-Phospho-D-glycerate <=> Phosphoenolpyruvate. 2-Phospho-D-glycerate <=> Phosphoenolpyruvate + H2O (R00658, EC 4.2.1.11). Catalysed by enolase 1/2/3: EXU32_02165.
Acetate <=> Acetyl-CoA. ATP + Acetate + CoA <=> AMP + Diphosphate + Acetyl-CoA (R00235, EC 6.2.1.1). Catalysed by acetyl-CoA synthetase: acs (EXU32_01330), EXU32_04315.
10-Formyltetrahydrofolate <=> 5,10-Methenyltetrahydrofolate. 5,10-Methenyltetrahydrofolate + H2O <=> 10-Formyltetrahydrofolate + H+ (R01655, EC 3.5.4.9). Catalysed by methylenetetrahydrofolate dehydrogenase (NADP+) / methenyltetrahydrofolate cyclohydrolase: EXU32_02655.
5,10-Methenyltetrahydrofolate <=> 5,10-Methylenetetrahydrofolate. 5,10-Methylenetetrahydrofolate + NADP+ <=> 5,10-Methenyltetrahydrofolate + NADPH (R01220, EC 1.5.1.5). Catalysed by methylenetetrahydrofolate dehydrogenase (NADP+) / methenyltetrahydrofolate cyclohydrolase: EXU32_02655.
(2S)-Lactyl-2-diphospho-5'-guanosine + 7,8-Didemethyl-8-hydroxy-5-deazariboflavin <=> Coenzyme F420-0. 7,8-Didemethyl-8-hydroxy-5-deazariboflavin + (2S)-Lactyl-2-diphospho-5'-guanosine <=> Coenzyme F420-0 + GMP (R09398, EC 2.7.8.28). Catalysed by LPPG:FO 2-phospho-L-lactate transferase: EXU32_03175.
Maleic acid <=> Fumarate (R01087, EC 5.2.1.1). Catalysed by maleate isomerase: EXU32_16705.
(2R)-3-Sulfolactate <=> 3-Sulfopyruvate. (2R)-3-Sulfolactate + NAD+ <=> 3-Sulfopyruvate + NADH + H+ (R07136, EC 1.1.1.37). Catalysed by malate dehydrogenase: EXU32_02665.
2-Hydroxycyclohexane-1-carbonyl-CoA <=> 2-Oxocyclohexane-1-carbonyl-CoA. 2-Hydroxycyclohexane-1-carbonyl-CoA + NAD+ <=> 2-Oxocyclohexane-1-carbonyl-CoA + NADH + H+ (R05582, EC 1.1.1.-). Catalysed by 2-hydroxycyclohexanecarboxyl-CoA dehydrogenase: EXU32_13135.
3-Oxopropanoate <=> Acetyl-CoA. 3-Oxopropanoate + CoA + NAD+ <=> Acetyl-CoA + CO2 + NADH + H+ (R00705, EC 1.2.1.18, 1.2.1.27). Catalysed by malonate-semialdehyde dehydrogenase (acetylating) / methylmalonate-semialdehyde dehydrogenase: EXU32_15890.
3-Oxopropanoate <=> Acetyl-CoA. 3-Oxopropanoate + CoA + NADP+ <=> Acetyl-CoA + CO2 + NADPH + H+ (R00706, EC 1.2.1.18). Catalysed by malonate-semialdehyde dehydrogenase (acetylating) / methylmalonate-semialdehyde dehydrogenase: EXU32_15890.
Benzene <=> Phenol. Benzene + Oxygen + NADH + H+ <=> Phenol + NAD+ + H2O (R10042, EC 1.14.13.244). Catalysed by phenol/toluene 2-monooxygenase (NADH) P3/A3: EXU32_15395; phenol/toluene 2-monooxygenase (NADH) P1/A1: EXU32_15405; phenol/toluene 2-monooxygenase (NADH) P2/A2: EXU32_15400; phenol/toluene 2-monooxygenase (NADH) P4/A4: EXU32_15390; phenol/toluene 2-monooxygenase (NADH) P5/A5: EXU32_15385.
Phenol <=> Catechol. Phenol + Oxygen + NADH + H+ <=> Catechol + NAD+ + H2O (R10043, EC 1.14.13.244). Catalysed by phenol/toluene 2-monooxygenase (NADH) P3/A3: EXU32_15395; phenol/toluene 2-monooxygenase (NADH) P1/A1: EXU32_15405; phenol/toluene 2-monooxygenase (NADH) P2/A2: EXU32_15400; phenol/toluene 2-monooxygenase (NADH) P4/A4: EXU32_15390; phenol/toluene 2-monooxygenase (NADH) P5/A5: EXU32_15385.
Thiosulfate <=> Tetrathionate. 2 Thiosulfate + Decylubiquinone <=> Tetrathionate + Decylubiquinol (R07177, EC 1.8.5.2). Catalysed by thiosulfate dehydrogenase (quinone) large subunit: EXU32_00360.
Acetaldehyde <=> Acetate. Acetaldehyde + NAD+ + H2O <=> Acetate + NADH + H+ (R00710, EC 1.2.1.3). Catalysed by aldehyde dehydrogenase (NAD+): EXU32_13280.
Acetaldehyde <=> Acetate. Acetaldehyde + NADP+ + H2O <=> Acetate + NADPH + H+ (R00711, EC 1.2.1.-). Catalysed by aldehyde dehydrogenase: EXU32_00570.
Glycolate <=> Glyoxylate. Glycolate + Oxygen <=> Glyoxylate + Hydrogen peroxide (R00475, EC 1.1.3.15). Catalysed by glycolate dehydrogenase FAD-linked subunit: EXU32_01785.
Glycolate <=> Glyoxylate. Glycolate + Acceptor <=> Glyoxylate + Reduced acceptor (R00476, EC 1.1.99.14). Catalysed by glycolate dehydrogenase FAD-linked subunit: EXU32_01785.
Succinate + 2-Hydroxy-2,4-pentadienoate <=> 2-Hydroxy-6-oxonona-2,4-diene-1,9-dioate. 2-Hydroxy-2,4-pentadienoate + Succinate <=> 2-Hydroxy-6-oxonona-2,4-diene-1,9-dioate + H2O (R02603, EC 3.7.1.14). Catalysed by 2-hydroxy-6-oxonona-2,4-dienedioate hydrolase: EXU32_08230.
Succinate <=> Succinyl-CoA. Succinyl-CoA + Acetate <=> Acetyl-CoA + Succinate (R10343, EC 2.8.3.18). Catalysed by succinyl-CoA:acetate CoA-transferase: EXU32_08160.
Fumarate + Acetoacetate <=> 4-Fumarylacetoacetate. Acetoacetate + Fumarate <=> 4-Fumarylacetoacetate + H2O (R01364, EC 3.7.1.2). Catalysed by fumarylacetoacetase: fahA (EXU32_08535).
Pyruvate <=> Phosphoenolpyruvate. ATP + Pyruvate <=> ADP + Phosphoenolpyruvate (R00200, EC 2.7.1.40). Catalysed by pyruvate kinase: pyk (EXU32_05815).

The pathway described above: Microbial metabolism in diverse environments - Janibacter limosus
KEGG pathway jli01120
Class: Pathway map
